One subsystem of bsubtilis (hollowjellyfish0405/GEM-Analysis-gapseq-AlphaGEM-Zebrafish), a genome-scale metabolic model of an organism or community that the file does not name: 6 reactions and 9 genes.

- 2-Oxoglutarate + L-Tryptophan ⇌ L-Glutamate + Indolepyruvate in the cytosol. L-Tryptophan:2-oxoglutarate aminotransferase (EC 2.6.1.1, 2.6.1.57, 2.6.1.27), encoded by sp_P16524_P16524 or sp_P53001_P53001 or sp_Q795M6_Q795M6.
- 2-Oxoglutarate + L-Phenylalanine ⇌ L-Glutamate + Phenylpyruvate in the cytosol. L-Phenylalanine:2-oxoglutarate aminotransferase (EC 2.6.1.57), encoded by sp_O31665_O31665 or sp_P16524_P16524 or sp_P39643_P39643 or sp_P53001_P53001 or sp_Q795M6_Q795M6.
- 2-Oxoglutarate + 5-Hydroxy-L-tryptophan ⇌ L-Glutamate + 5-Hydroxyindolepyruvate in the cytosol. 5-Hydroxy-L-tryptophan:2-oxoglutarate aminotransferase (EC 2.6.1.1, 2.6.1.57, 2.6.1.27), encoded by sp_P16524_P16524 or sp_P53001_P53001 or sp_Q795M6_Q795M6.
- (E)-Cinnamate + ETF-Reduced → H+ + ETF-Oxidized + Phenylpropanoate in the cytosol. 3-(aryl)acrylate reductase (EC 1.3.8.15), encoded by sp_O32176_O32176 or sp_O34421_O34421 or sp_P45857_P45857 or sp_P45867_P45867.
- ETF-Reduced + (2E)-3-(1H-indol-3-yl)prop-2-enoate → H+ + ETF-Oxidized + 3-(1H-indol-3-yl)propanoate in the cytosol. 3-(aryl)acrylate reductase (EC 1.3.8.15), encoded by sp_O32176_O32176 or sp_O34421_O34421 or sp_P45857_P45857 or sp_P45867_P45867.
- 4-Coumarate + ETF-Reduced → H+ + ETF-Oxidized + Phloretate in the cytosol. 3-(aryl)acrylate reductase (EC 1.3.8.15), encoded by sp_O32176_O32176 or sp_O34421_O34421 or sp_P45857_P45857 or sp_P45867_P45867.

Genes: sp_P16524_P16524, sp_P53001_P53001, sp_Q795M6_Q795M6, sp_O31665_O31665, sp_P39643_P39643, sp_O32176_O32176, sp_O34421_O34421, sp_P45857_P45857, sp_P45867_P45867

Subsystem: L-phenylalanine degradation VI (Stickland reaction)